Aminosugars metabolism in Dorea formicigenerans ATCC 27755
Subsystem of Dorea formicigenerans ATCC 27755 (cgj-tang/MAMBO_MCMC_run), a genome-scale metabolic model of Dorea formicigenerans ATCC 27755. It holds 3 reactions and 3 genes.
The model file names no subsystems; reactions are grouped by the subsystem or pathway that their identifiers have in BiGG, VMH, KEGG or MetaCyc, so a group may be only a fragment of its pathway.

reaction | equation | compartment | EC | gene rule | PMID
ACGAMPM: phosphoacetylglucosamine mutase | N-acetyl-D-glucosamine 6-phosphate(2-) <=> N-Acetyl-D-glucosamine 1-phosphate | cytosol | 5.4.2.3 | g.1356.peg.2848 | -
AHEXASE3: Hexosaminidase | N,N-diacetylchitobiose + H2O <=> 2 N-acetyl-D-glucosamine | cytosol | 3.2.1.52 | g.1356.peg.2462 | -
UAG4E: UDP-N-acetylglucosamine 4-epimerase | UDP-N-acetyl-alpha-D-glucosamine(2-) <=> UDP-N-acetyl-D-galactosamine(2-) | cytosol | 5.1.3.7 | g.1356.peg.2659 | -